Alanine, aspartate and glutamate metabolism - Acinetobacter baumannii AYE
KEGG pathway aby00250
Organism: Acinetobacter baumannii AYE (Prokaryotes > Bacteria > other Gammaproteobacteria > Acinetobacter)
Genes are placed on KEGG's reference pathway by orthology. The organism may not use every step.
Class: Metabolism > Amino acid metabolism

GABA (gamma-Aminobutyrate) shunt (module M00027, partly present)
Step 1: L-Glutamate => 4-Aminobutanoate. Reaction R00261. No gene is listed for this step.
Step 2: 4-Aminobutanoate <=> Succinate semialdehyde. 4-Aminobutanoate + 2-Oxoglutarate <=> Succinate semialdehyde + L-Glutamate (R01648, EC 2.6.1.19). Catalysed by 4-aminobutyrate aminotransferase: gabT (ABAYE0209).
Step 3: Succinate semialdehyde => Succinate. Succinate semialdehyde + NAD+ + H2O <=> Succinate + NADH + H+ (R00713, EC 1.2.1.16). Catalysed by succinate-semialdehyde dehydrogenase / glutarate-semialdehyde dehydrogenase: gabD (ABAYE0210), gabD (ABAYE2329), gabD (ABAYE2958). Alternatively: Succinate semialdehyde + NADP+ + H2O <=> Succinate + NADPH + H+ (R00714, EC 1.2.1.16, 1.2.1.79). Catalysed by succinate-semialdehyde dehydrogenase / glutarate-semialdehyde dehydrogenase: gabD.

Further reactions
- L-Glutamate <=> Ammonia + 2-Oxoglutarate. L-Glutamate + NAD+ + H2O <=> 2-Oxoglutarate + Ammonia + NADH + H+ (R00243, EC 1.4.1.3). Catalysed by glutamate dehydrogenase (NAD(P)+): gdh (ABAYE0351).
- L-Glutamate <=> Ammonia + 2-Oxoglutarate. L-Glutamate + NADP+ + H2O <=> 2-Oxoglutarate + Ammonia + NADPH + H+ (R00248, EC 1.4.1.13, 1.4.1.3, 1.4.1.4). Catalysed by glutamate dehydrogenase (NAD(P)+): gdh; glutamate dehydrogenase (NADP+): gdhA (ABAYE2764); glutamate synthase (NADPH) large chain: gltB (ABAYE0298); glutamate synthase (NADPH) small chain: gltD (ABAYE0299).
- L-Glutamine + 2-Oxoglutarate => L-Glutamate. 2 L-Glutamate + NADP+ <=> L-Glutamine + 2-Oxoglutarate + NADPH + H+ (R00114, EC 1.4.1.13). Catalysed by glutamate synthase (NADPH) large chain: gltB; glutamate synthase (NADPH) small chain: gltD.
- L-Glutamate => L-Glutamine. ATP + L-Glutamate + Ammonia <=> ADP + Orthophosphate + L-Glutamine (R00253, EC 6.3.1.2). Catalysed by glutamine synthetase: glnA (ABAYE1126).
- L-Glutamine => Ammonia + L-Glutamate. L-Glutamine + H2O <=> L-Glutamate + Ammonia (R00256, EC 3.5.1.2, 3.5.1.38, 6.3.5.5). Catalysed by glutaminase: ABAYE2832; carbamoyl-phosphate synthase large subunit: carB (ABAYE0800); carbamoyl-phosphate synthase small subunit: carA (ABAYE0801); glutamin-(asparagin-)ase: aspQ (ABAYE2188).
- L-Glutamine => Carbamoyl phosphate. 2 ATP + L-Glutamine + HCO3- + H2O <=> 2 ADP + Orthophosphate + L-Glutamate + Carbamoyl phosphate (R00575, EC 6.3.5.5). Catalysed by carbamoyl-phosphate synthase large subunit: carB; carbamoyl-phosphate synthase small subunit: carA.
- L-Glutamine => D-Glucosamine 6-phosphate. L-Glutamine + D-Fructose 6-phosphate <=> L-Glutamate + D-Glucosamine 6-phosphate (R00768, EC 2.6.1.16). Catalysed by glutamine---fructose-6-phosphate transaminase (isomerizing): glmS (ABAYE0089).
- L-Glutamine => 5-Phosphoribosylamine. 5-Phosphoribosylamine + Diphosphate + L-Glutamate <=> L-Glutamine + 5-Phospho-alpha-D-ribose 1-diphosphate + H2O (R01072, EC 2.4.2.14). Catalysed by amidophosphoribosyltransferase: purF (ABAYE1280).
- (S)-1-Pyrroline-5-carboxylate <=> L-Glutamate. (S)-1-Pyrroline-5-carboxylate + NAD+ + 2 H2O <=> L-Glutamate + NADH + H+ (R00707, EC 1.2.1.88). Catalysed by RHH-type transcriptional regulator, proline utilization regulon repressor / proline dehydrogenase / delta 1-pyrroline-5-carboxylate dehydrogenase: putA (ABAYE2108).
- (S)-1-Pyrroline-5-carboxylate <=> L-Glutamate. (S)-1-Pyrroline-5-carboxylate + NADP+ + 2 H2O <=> L-Glutamate + NADPH + H+ (R00708, EC 1.2.1.88). Catalysed by RHH-type transcriptional regulator, proline utilization regulon repressor / proline dehydrogenase / delta 1-pyrroline-5-carboxylate dehydrogenase: putA.
- L-Alanine <=> Pyruvate. L-Alanine + 2-Oxoglutarate <=> Pyruvate + L-Glutamate (R00258, EC 2.6.1.2). Catalysed by alanine-synthesizing transaminase: ABAYE2186.
- L-Aspartate <=> Oxaloacetate. L-Aspartate + 2-Oxoglutarate <=> Oxaloacetate + L-Glutamate (R00355, EC 2.6.1.1). Catalysed by aspartate aminotransferase: aspC (ABAYE0951).
- L-Aspartate => Oxaloacetate. L-Aspartate + H2O + Oxygen <=> Oxaloacetate + Ammonia + Hydrogen peroxide (R00357, EC 1.4.3.16). Catalysed by L-aspartate oxidase: nadB (ABAYE0935).
- L-Asparagine => L-Aspartate. L-Asparagine + H2O <=> L-Aspartate + Ammonia (R00485, EC 3.5.1.1, 3.5.1.38). Catalysed by L-asparaginase: ABAYE3351; glutamin-(asparagin-)ase: aspQ.
- L-Aspartate => Fumarate. L-Aspartate <=> Fumarate + Ammonia (R00490, EC 4.3.1.1). Catalysed by aspartate ammonia-lyase: aspA (ABAYE1921).
- L-Aspartate => N6-(1,2-Dicarboxyethyl)-AMP. GTP + IMP + L-Aspartate <=> GDP + Orthophosphate + N6-(1,2-Dicarboxyethyl)-AMP (R01135, EC 6.3.4.4). Catalysed by adenylosuccinate synthase: purA (ABAYE2592).
- N6-(1,2-Dicarboxyethyl)-AMP => Fumarate. N6-(1,2-Dicarboxyethyl)-AMP <=> Fumarate + AMP (R01083, EC 4.3.2.2). Catalysed by adenylosuccinate lyase: purB (ABAYE1039).
- L-Aspartate => N-Carbamoyl-L-aspartate. Carbamoyl phosphate + L-Aspartate <=> Orthophosphate + N-Carbamoyl-L-aspartate (R01397, EC 2.1.3.2). Catalysed by aspartate carbamoyltransferase catalytic subunit: pyrB (ABAYE2578).
- L-Aspartate => N-(L-Arginino)succinate. ATP + L-Citrulline + L-Aspartate <=> AMP + Diphosphate + N-(L-Arginino)succinate (R01954, EC 6.3.4.5). Catalysed by argininosuccinate synthase: argG (ABAYE2641).
- N-(L-Arginino)succinate => Fumarate. N-(L-Arginino)succinate <=> Fumarate + L-Arginine (R01086, EC 4.3.2.1). Catalysed by argininosuccinate lyase: argH (ABAYE3511).
